Inositol phosphate metabolism in an organism or community that the file does not name
Subsystem of P. distasonis H1 (complicatedZ/CGP), a genome-scale metabolic model of an organism or community that the file does not name. It holds 3 reactions and 2 genes.
The model file names no subsystems; reactions are grouped by the subsystem or pathway that their identifiers have in BiGG, VMH, KEGG or MetaCyc, so a group may be only a fragment of its pathway.

- H2O + Inositol 1-phosphate => Phosphate + L-Inositol in the cytosol. 1D-myo-Inositol 1-phosphate phosphohydrolase (EC 3.1.3.25), encoded by BHIDAHBG_04422.
- H2O + Inositol 4-phosphate => Phosphate + L-Inositol in the cytosol. 1D-myo-Inositol 4-phosphate phosphohydrolase (EC 3.1.3.25), encoded by BHIDAHBG_04422.
- 2-Inosose => H2O + DKDI in the cytosol. 2,4,6/3,5-Pentahydroxycyclohexanone hydro-lyase (EC 4.2.1.44), encoded by BHIDAHBG_01855.